Pentose phosphate pathway in Escherichia coli chi7122
Subsystem of AGORA2 Escherichia coli chi7122, a genome-scale metabolic model of Escherichia coli chi7122, version 2.01. It holds 30 reactions and 43 genes.

reaction | equation | compartment | EC | gene rule | PMID
5-dehydro-D-gluconate reductase | 5-Dehydro-D-gluconate + H+ + NADPH ⇌ D-gluconate + NADP+ | cytosol | 1.1.1.69 | BN16_RS00785 or WP_000998700.1 | -
gluconokinase | ATP + D-gluconate → 6-Phospho-D-gluconate + ADP + H+ | cytosol | 2.7.1.12 | (BN16_RS04835 or BN16_RS00775 or WP_000108330.1) or (BN16_RS00775 or BN16_RS04835 or WP_000108330.1) | -
6-phosphogluconate dehydratase | 6-Phospho-D-gluconate → 2-Dehydro-3-deoxy-D-gluconate 6-phosphate + H2O | cytosol | 4.2.1.12 | 475609.3.1949_2.peg | -
2-dehydro-3-deoxy-phosphogluconate aldolase | 2-Dehydro-3-deoxy-D-gluconate 6-phosphate → Glyceraldehyde 3-phosphate + Pyruvate | cytosol | 4.1.2.14 | - | -
2-Deoxy-D-ribose-5-phosphate acetaldehyde-lyase | 2-deoxy-D-ribose 5-phosphate(2-) ⇌ Acetaldehyde + Glyceraldehyde 3-phosphate | cytosol | 4.1.2.4 | BN16_RS00120 | -
Transaldolase | Glyceraldehyde 3-phosphate + Sedoheptulose 7-phosphate ⇌ D-Erythrose 4-phosphate + D-Fructose 6-phosphate | cytosol | 2.2.1.2 | 475609.3.2608_41.peg or 475609.3.7_41.peg | -
Sedoheptulose 1,7-bisphosphate D-glyceraldehyde-3-phosphate-lyase | Sedoheptulose 1,7-bisphosphate ⇌ Dihydroxyacetone phosphate + D-Erythrose 4-phosphate | cytosol | 4.1.2.13 | BN16_RS07375 or BN16_RS11520 or WP_000440775.1 | -
Transketolase | D-Erythrose 4-phosphate + D-xylulose 5-phosphate(2-) ⇌ D-Fructose 6-phosphate + Glyceraldehyde 3-phosphate | cytosol | 2.2.1.1 | 475609.3.2609_42.peg or 475609.3.3094_42.peg | -
D-xylulose-5-phosphate:thiamin diphosphate glycolaldehydetransferase | H+ + Thiamine diphosphate + D-xylulose 5-phosphate(2-) ⇌ alpha,beta-Dihydroxyethyl-ThDP + Glyceraldehyde 3-phosphate | cytosol | - | WP_000006815.1 | -
Transketolase | alpha-D-Ribose 5-phosphate + D-xylulose 5-phosphate(2-) ⇌ Glyceraldehyde 3-phosphate + Sedoheptulose 7-phosphate | cytosol | 2.2.1.1 | 475609.3.2609_42.peg or 475609.3.3094_42.peg | -
ATPSedoheptulose 7-phosphate 1-phosphotransferase | ATP + Sedoheptulose 7-phosphate → ADP + H+ + Sedoheptulose 1,7-bisphosphate | cytosol | 2.7.1.11 | BN16_RS02585 | -
Phosphogluconate Dehydrogenase | 6-Phospho-D-gluconate + NADP+ → CO2 + NADPH + D-ribulose 5-phosphate(2-) | cytosol | 1.1.1.351, 1.1.1.44 | 475609.3.2119_18.peg | -
Ribulose 5-Phosphate 3-Epimerase | D-ribulose 5-phosphate(2-) ⇌ D-xylulose 5-phosphate(2-) | cytosol | 5.1.3.1 | WP_000816280.1 or BN16_RS05090 | -
Ribose-5-Phosphate Isomerase | alpha-D-Ribose 5-phosphate ⇌ D-ribulose 5-phosphate(2-) | cytosol | 5.3.1.6 | - | -
Deoxyribokinase | ATP + 2-deoxy-D-ribose → 2-deoxy-D-ribose 5-phosphate(2-) + ADP + H+ | cytosol | 2.7.1.15 | WP_001300603.1 or BN16_RS06785 or BN16_RS03305 or WP_000621656.1 | -
2-Deoxy-D-Ribose 1-Phosphate 1, 5-Phosphomutase Ec:5.4.2.7 | 2-Deoxy-D-ribose 1-phosphate ⇌ 2-deoxy-D-ribose 5-phosphate(2-) | cytosol | 5.4.2.7 | (BN16_RS00110 or WP_000816471.1 or WP_000090595.1) or BN16_RS01375 | -
glucose 6-phosphate dehydrogenase | D-Glucose 6-phosphate + NADP+ → 6-phospho-D-glucono-1,5-lactone + H+ + NADPH | cytosol | - | WP_000301727.1 or BN16_RS12575 | -
6-Phosphogluconolactonase | 6-phospho-D-glucono-1,5-lactone + H2O → 6-Phospho-D-gluconate + H+ | cytosol | 3.1.1.31 | 475609.3.777_32.peg | -
Glucose dehydrogenase (ubiquinone-8 as acceptor), periplasmatic | D-glucose [periplasm] + H2O [periplasm] + Ubiquinone-8 [cytosol] → D-gluconate [periplasm] + H+ [periplasm] + Ubiquinol-8 [cytosol] | several | - | - | -
beta-D-Glucose:quinone 1-oxoreductase (menaquinone) | beta D-glucose + Menaquinone 8 ⇌ Gluconolactone + Menaquinol 8 | cytosol | - | 475609.3.120_17.peg | -
beta-D-Glucose:quinone 1-oxoreductase (ubiquinone), irreversible | beta D-glucose + Ubiquinone-8 → Gluconolactone + Ubiquinol-8 | cytosol | - | 475609.3.120_17.peg | -
ATP:Sedoheptulose 1-Phosphotransferase | Sedoheptulose + ATP ⇌ Sedoheptulose 1-phosphate + ADP + H+ | cytosol | 2.7.1.3 | BN16_RS02310 | -
L-idonate 5-dehydrogenase | 5-Dehydro-D-gluconate + H+ + NADH ⇌ L-Idonate + NAD+ | cytosol | 1.1.1.264 | (WP_001197418.1 or BN16_RS00780) or (WP_001197418.1 or BN16_RS00780) | -
L-indonate 5-dehydrogenase (NADP) | 5-Dehydro-D-gluconate + H+ + NADPH → L-Idonate + NADP+ | cytosol | 1.1.1.264 | (BN16_RS00780 or WP_001197418.1) or (WP_001197418.1 or BN16_RS00780) | -
Phosphopentomutase | alpha-D-Ribose 1-phosphate ⇌ alpha-D-Ribose 5-phosphate | cytosol | 5.4.2.-, 5.4.2.2, 5.4.2.7 | (WP_000090595.1 or WP_000816471.1 or BN16_RS00110) or (WP_000775800.1 or BN16_RS14980) or BN16_RS01375 | -
Phosphoribosylpyrophosphate Synthetase | ATP + alpha-D-Ribose 5-phosphate ⇌ AMP + H+ + 5-Phospho-alpha-D-ribose 1-diphosphate | cytosol | 2.7.6.1 | BN16_RS15505 or WP_001298109.1 | -
Ribokinase | ATP + D-ribose → ADP + H+ + alpha-D-Ribose 5-phosphate | cytosol | 2.7.1.15 | WP_001300603.1 or BN16_RS03305 or BN16_RS06785 or WP_000621656.1 | -
D-Ribulokinase | ATP + D-ribulose → ADP + H+ + D-ribulose 5-phosphate(2-) | cytosol | 2.7.1.47 | (WP_000951786.1 or BN16_RS21125) or (WP_001195605.1 or BN16_RS11490) | -
L-ribulokinase (L-ribulose) | ATP + L-Ribulose → ADP + H+ + L-Ribulose 5-phosphate | cytosol | 2.7.1.16 | BN16_RS21125 or WP_000951786.1 | -
Xylulokinase | ATP + D-xylulose → ADP + H+ + D-xylulose 5-phosphate(2-) | cytosol | 2.7.1.17 | BN16_RS04245 | -

Genes: BN16_RS00785, WP_000998700.1, WP_001300603.1, BN16_RS06785, BN16_RS03305, WP_000621656.1, BN16_RS00120, 475609.3.1949_2.peg, BN16_RS07375, BN16_RS11520, WP_000440775.1, WP_000301727.1, BN16_RS12575, 475609.3.2119_18.peg, BN16_RS04835, BN16_RS00775, WP_000108330.1, 475609.3.120_17.peg, BN16_RS02310, WP_001197418.1, BN16_RS00780, BN16_RS02585, 475609.3.777_32.peg, WP_000090595.1, WP_000816471.1, BN16_RS00110, WP_000775800.1, BN16_RS14980, BN16_RS01375, BN16_RS15505, WP_001298109.1, WP_000951786.1, BN16_RS21125, WP_001195605.1, BN16_RS11490, WP_000816280.1, BN16_RS05090, 475609.3.2608_41.peg, 475609.3.7_41.peg, WP_000006815.1, 475609.3.2609_42.peg, 475609.3.3094_42.peg, BN16_RS04245